glycerol degradation I in an organism or community that the file does not name
Subsystem of PJ (cumbof/muODE), a genome-scale metabolic model of an organism or community that the file does not name. It holds 9 reactions and 1 gene.

- ATP + Glycerol -> H+ + ADP + Glycerol-3-phosphate in the cytosol. ATP:glycerol 3-phosphotransferase (EC 2.7.1.30), encoded by CP102285_1_757.
- Glycerol-3-phosphate + Menaquinone 7 -> Glycerone-phosphate + mql7 in the cytosol. glycerol-3-phosphate dehydrogenase (menaquinone 7) (EC 1.1.5.3), no gene assigned.
- Glycerol-3-phosphate + Ubiquinone-8 -> Glycerone-phosphate + Ubiquinol-8 in the cytosol. sn-glycerol 3-phosphate:ubiquinone-8 oxidoreductase (EC 1.1.5.3), no gene assigned.
- Glycerol-3-phosphate + Menaquinone 8 -> Glycerone-phosphate + Menaquinol 8 in the cytosol. glycerol-3-phosphate dehydrogenase (menaquinone-8) (EC 1.1.5.3), no gene assigned.
- Glycerol-3-phosphate + 2-Demethylmenaquinone 8 -> Glycerone-phosphate + 2-Demethylmenaquinol 8 in the cytosol. anaerobic glycerol-3-phosphate dehydrogenase (EC 1.1.5.3), no gene assigned.
- Glycerol-3-phosphate + methylmenaquinone 7 -> Glycerone-phosphate + methymenaquinol 7 in the cytosol. glycerol-3-phosphate dehydrogenase (methylmenaquinone 7) (EC 1.1.5.3), no gene assigned.
- Glycerol-3-phosphate + Q -> Glycerone-phosphate + QH2 in the cytosol. sn-glycerol 3-phosphate:ubiquinone oxidoreductase (EC 1.1.5.3), no gene assigned.
- Glycerol-3-phosphate + Chinone -> Glycerone-phosphate + Quinol in the cytosol. sn-glycerol 3-phosphate:quinone oxidoreductase (EC 1.1.5.3), no gene assigned.
- Glycerol [cytosol] <-> Glycerol [extracellular space]. glycerol transport in/out via diffusion reversible, no gene assigned.